SRR9222348.asm1 (Gibbons-Lab/2021_microbiome_course_data): Fatty Acid Degradation
Organism: an organism or community that the file does not name
5 reactions and 8 genes.
The model file names no subsystems; reactions are grouped by the subsystem or pathway that their identifiers have in BiGG, VMH, KEGG or MetaCyc, so a group may be only a fragment of its pathway.

reaction | equation | compartment | EC | gene rule | PMID
ACOAD1: Acyl-CoA dehydrogenase (butanoyl-CoA) | Crotonoyl-CoA + H+ + NADH -> Butanoyl-CoA + NAD+ | cytosol | 1.3.1.44, 1.3.1.9, 1.3.99.2 | k141_237_88 | -
ACOAD2: Acyl-CoA dehydrogenase (hexanoyl-CoA) | H+ + Trans-Hex-2-enoyl-CoA + NADH <-> Hexanoyl-CoA (n-C6:0CoA) + NAD+ | cytosol | 1.3.1.44 | k141_237_88 | -
ACOAD3: Acyl-CoA dehydrogenase (octanoyl-CoA) | NAD+ + Octanoyl-CoA (n-C8:0CoA) <-> H+ + NADH + Trans-Oct-2-enoyl-CoA | cytosol | 1.3.99.3 | k141_237_88 | -
FACOAL140: Fatty acid  CoA ligase  tetradecanoate | ATP + CoA + Tetradecanoate (n-C14:0) -> AMP + Diphosphate + Tetradecanoyl-CoA (n-C14:0CoA) | cytosol | - | k141_1165_40 or k141_1171_125 or k141_1171_151 or k141_322_100 or k141_322_62 or k141_49_20 or k141_862_22 | -
ACOAD6: Acyl-CoA dehydrogenase (tetradecanoyl-CoA) | NAD+ + Tetradecanoyl-CoA (n-C14:0CoA) <-> H+ + NADH + Trans-Tetradec-2-enoyl-CoA | cytosol | 1.3.99.3 | k141_237_88 | -